Pathway: Metabolic pathways - Polynucleobacter asymbioticus (part 2 of 6)
KEGG pathway pnu01100
Organism: Polynucleobacter asymbioticus (Prokaryotes > Bacteria > Betaproteobacteria > Polynucleobacter)
Derived from the reference map by orthology, which does not show that the pathway is active here.

[Histidine biosynthesis, PRPP => histidine (module M00026, complete in this genome)]
5) N-(5'-Phospho-D-1'-ribulosylformimino)-5-amino-1-(5''-phospho-D-ribosyl)-4-imidazolecarboxamide <=> D-erythro-1-(Imidazol-4-yl)glycerol 3-phosphate. N-(5'-Phospho-D-1'-ribulosylformimino)-5-amino-1-(5''-phospho-D-ribosyl)-4-imidazolecarboxamide + L-Glutamine <=> D-erythro-1-(Imidazol-4-yl)glycerol 3-phosphate + 1-(5'-Phosphoribosyl)-5-amino-4-imidazolecarboxamide + L-Glutamate (R04558, EC 4.3.2.10). Catalysed by imidazole glycerol-phosphate synthase subunit HisF: Pnuc_0112; imidazole glycerol-phosphate synthase subunit HisH: Pnuc_0110.
6) D-erythro-1-(Imidazol-4-yl)glycerol 3-phosphate <=> 3-(Imidazol-4-yl)-2-oxopropyl phosphate. D-erythro-1-(Imidazol-4-yl)glycerol 3-phosphate <=> 3-(Imidazol-4-yl)-2-oxopropyl phosphate + H2O (R03457, EC 4.2.1.19). Catalysed by imidazoleglycerol-phosphate dehydratase: Pnuc_0109.
7) 3-(Imidazol-4-yl)-2-oxopropyl phosphate <=> L-Histidinol phosphate. Reaction R03243. No gene is listed for this step.
8) L-Histidinol phosphate <=> L-Histidinol. Reaction R03013. No gene is listed for this step.
9) L-Histidinol <=> L-Histidinal. L-Histidinol + NAD+ <=> L-Histidinal + NADH + H+ (R03012, EC 1.1.1.23). Catalysed by histidinol dehydrogenase: Pnuc_0107.
10) L-Histidinal <=> L-Histidine. L-Histidinal + H2O + NAD+ <=> L-Histidine + NADH + H+ (R01163, EC 1.1.1.23). Catalysed by histidinol dehydrogenase: Pnuc_0107.

[Deoxyribonucleotide biosynthesis, ADP/GDP/CDP/UDP => dATP/dGTP/dCTP/dUTP (module M00053, complete in this genome)]
1) ADP <=> dADP. dADP + Thioredoxin disulfide + H2O <=> Thioredoxin + ADP (R02017, EC 1.17.4.1). Catalysed by ribonucleoside-diphosphate reductase alpha chain: Pnuc_0204; ribonucleoside-diphosphate reductase beta chain: Pnuc_0205.
2) dADP <=> dATP. ATP + dADP <=> ADP + dATP (R01137, EC 2.7.4.6). Catalysed by nucleoside-diphosphate kinase: Pnuc_1293.
3) New starting compound: GDP <=> dGDP. dGDP + Thioredoxin disulfide + H2O <=> GDP + Thioredoxin (R02019, EC 1.17.4.1). Catalysed by ribonucleoside-diphosphate reductase alpha chain: Pnuc_0204; ribonucleoside-diphosphate reductase beta chain: Pnuc_0205.
4) dGDP <=> dGTP. ATP + dGDP <=> ADP + dGTP (R01857, EC 2.7.4.6). Catalysed by nucleoside-diphosphate kinase: Pnuc_1293.
5) New starting compound: CDP <=> dCDP. dCDP + Thioredoxin disulfide + H2O <=> Thioredoxin + CDP (R02024, EC 1.17.4.1). Catalysed by ribonucleoside-diphosphate reductase alpha chain: Pnuc_0204; ribonucleoside-diphosphate reductase beta chain: Pnuc_0205.
6) dCDP <=> dCTP. ATP + dCDP <=> ADP + dCTP (R02326, EC 2.7.4.6). Catalysed by nucleoside-diphosphate kinase: Pnuc_1293.
7) New starting compound: UDP <=> dUDP. dUDP + Thioredoxin disulfide + H2O <=> Thioredoxin + UDP (R02018, EC 1.17.4.1). Catalysed by ribonucleoside-diphosphate reductase alpha chain: Pnuc_0204; ribonucleoside-diphosphate reductase beta chain: Pnuc_0205.
8) dUDP <=> dUTP. ATP + dUDP <=> ADP + dUTP (R02331, EC 2.7.4.6). Catalysed by nucleoside-diphosphate kinase: Pnuc_1293.

[PreQ1 biosynthesis, GTP => 7-Aminomethyl-7-deazaguanine (module M00988, complete in this genome)]
1) GTP <=> Formamidopyrimidine nucleoside triphosphate. Reaction R00428 (Pnuc_0295, Pnuc_1703), as in step 1 of module M00126.
2) Formamidopyrimidine nucleoside triphosphate <=> 2,5-Diaminopyrimidine nucleoside triphosphate. Reaction R05046 (Pnuc_0295, Pnuc_1703), as in step 2 of module M00126.
3) 2,5-Diaminopyrimidine nucleoside triphosphate <=> 2,5-Diamino-6-(5'-triphosphoryl-3',4'-trihydroxy-2'-oxopentyl)-amino-4-oxopyrimidine. Reaction R05048 (Pnuc_0295, Pnuc_1703), as in step 3 of module M00126.
4) 2,5-Diamino-6-(5'-triphosphoryl-3',4'-trihydroxy-2'-oxopentyl)-amino-4-oxopyrimidine <=> 7,8-Dihydroneopterin 3'-triphosphate. Reaction R04639 (Pnuc_0295, Pnuc_1703), as in step 4 of module M00126.
5) 7,8-Dihydroneopterin 3'-triphosphate <=> 6-Carboxy-5,6,7,8-tetrahydropterin. 7,8-Dihydroneopterin 3'-triphosphate + H2O <=> 6-Carboxy-5,6,7,8-tetrahydropterin + Acetaldehyde + Triphosphate (R09959, EC 4.1.2.50). Catalysed by 6-pyruvoyltetrahydropterin/6-carboxytetrahydropterin synthase: Pnuc_1417.
6) 6-Carboxy-5,6,7,8-tetrahydropterin <=> 7-Carboxy-7-carbaguanine. 6-Carboxy-5,6,7,8-tetrahydropterin <=> 7-Carboxy-7-carbaguanine + Ammonia (R10002, EC 4.3.99.3). Catalysed by 7-carboxy-7-deazaguanine synthase: Pnuc_1418.
7) 7-Carboxy-7-carbaguanine <=> 7-Cyano-7-carbaguanine. 2 ATP + Ammonia + 7-Carboxy-7-carbaguanine <=> 2 AMP + 2 Diphosphate + 7-Cyano-7-carbaguanine (R09978, EC 6.3.4.20). Catalysed by 7-cyano-7-deazaguanine synthase: Pnuc_0272.
8) 7-Cyano-7-carbaguanine <=> 7-Aminomethyl-7-carbaguanine. 7-Aminomethyl-7-carbaguanine + 2 NADP+ <=> 7-Cyano-7-carbaguanine + 2 NADPH + 2 H+ (R07605, EC 1.7.1.13). Catalysed by 7-cyano-7-deazaguanine reductase: Pnuc_1902.

[Shikimate pathway, phosphoenolpyruvate + erythrose-4P => chorismate (module M00022, complete in this genome)]
1) Phosphoenolpyruvate + D-Erythrose 4-phosphate <=> 2-Dehydro-3-deoxy-D-arabino-heptonate 7-phosphate. Phosphoenolpyruvate + D-Erythrose 4-phosphate + H2O <=> 2-Dehydro-3-deoxy-D-arabino-heptonate 7-phosphate + Orthophosphate (R01826, EC 2.5.1.54). Catalysed by 3-deoxy-7-phosphoheptulonate synthase: Pnuc_1779.
2) 2-Dehydro-3-deoxy-D-arabino-heptonate 7-phosphate <=> 3-Dehydroquinate. 2-Dehydro-3-deoxy-D-arabino-heptonate 7-phosphate <=> 3-Dehydroquinate + Orthophosphate (R03083, EC 4.2.3.4). Catalysed by 3-dehydroquinate synthase: Pnuc_0088.
3) 3-Dehydroquinate <=> 3-Dehydroshikimate. 3-Dehydroquinate <=> 3-Dehydroshikimate + H2O (R03084, EC 4.2.1.10). Catalysed by 3-dehydroquinate dehydratase II: Pnuc_0211.
4) 3-Dehydroshikimate <=> Shikimate. Shikimate + NADP+ <=> 3-Dehydroshikimate + NADPH + H+ (R02413, EC 1.1.1.25). Catalysed by shikimate dehydrogenase: Pnuc_0217.
5) Shikimate <=> Shikimate 3-phosphate. ATP + Shikimate <=> ADP + Shikimate 3-phosphate (R02412, EC 2.7.1.71). Catalysed by shikimate kinase: Pnuc_0089.
6) Shikimate 3-phosphate <=> 5-O-(1-Carboxyvinyl)-3-phosphoshikimate. Phosphoenolpyruvate + Shikimate 3-phosphate <=> Orthophosphate + 5-O-(1-Carboxyvinyl)-3-phosphoshikimate (R03460, EC 2.5.1.19). Catalysed by 3-phosphoshikimate 1-carboxyvinyltransferase: Pnuc_0498.
7) 5-O-(1-Carboxyvinyl)-3-phosphoshikimate <=> Chorismate. 5-O-(1-Carboxyvinyl)-3-phosphoshikimate <=> Chorismate + Orthophosphate (R01714, EC 4.2.3.5). Catalysed by chorismate synthase: Pnuc_0977.

[UDP-MurNAc biosynthesis, Fru-6P => UDP-MurNAc (module M00995, complete in this genome)]
1) D-Fructose 6-phosphate <=> D-Glucosamine 6-phosphate. L-Glutamine + D-Fructose 6-phosphate <=> L-Glutamate + D-Glucosamine 6-phosphate (R00768, EC 2.6.1.16). Catalysed by glutamine---fructose-6-phosphate transaminase (isomerizing): Pnuc_1991.
2) D-Glucosamine 6-phosphate <=> alpha-D-Glucosamine 1-phosphate. alpha-D-Glucosamine 1-phosphate <=> D-Glucosamine 6-phosphate (R02060, EC 5.4.2.10). Catalysed by phosphoglucosamine mutase: Pnuc_1011.
3) alpha-D-Glucosamine 1-phosphate <=> N-Acetyl-alpha-D-glucosamine 1-phosphate. Acetyl-CoA + alpha-D-Glucosamine 1-phosphate <=> CoA + N-Acetyl-alpha-D-glucosamine 1-phosphate (R05332, EC 2.3.1.157). Catalysed by bifunctional UDP-N-acetylglucosamine pyrophosphorylase / glucosamine-1-phosphate N-acetyltransferase: Pnuc_1992.
4) N-Acetyl-alpha-D-glucosamine 1-phosphate <=> UDP-N-acetyl-alpha-D-glucosamine. UTP + N-Acetyl-alpha-D-glucosamine 1-phosphate <=> Diphosphate + UDP-N-acetyl-alpha-D-glucosamine (R00416, EC 2.7.7.23). Catalysed by bifunctional UDP-N-acetylglucosamine pyrophosphorylase / glucosamine-1-phosphate N-acetyltransferase: Pnuc_1992.
5) UDP-N-acetyl-alpha-D-glucosamine <=> UDP-N-acetyl-3-(1-carboxyvinyl)-D-glucosamine. Phosphoenolpyruvate + UDP-N-acetyl-alpha-D-glucosamine <=> UDP-N-acetyl-3-(1-carboxyvinyl)-D-glucosamine + Orthophosphate (R00660, EC 2.5.1.7). Catalysed by UDP-N-acetylglucosamine 1-carboxyvinyltransferase: Pnuc_0105.
6) UDP-N-acetyl-3-(1-carboxyvinyl)-D-glucosamine <=> UDP-N-acetylmuramate. UDP-N-acetylmuramate + NAD+ <=> UDP-N-acetyl-3-(1-carboxyvinyl)-D-glucosamine + NADH + H+ (R03191, EC 1.3.1.98). Catalysed by UDP-N-acetylmuramate dehydrogenase: Pnuc_0289. Alternatively: UDP-N-acetylmuramate + NADP+ <=> UDP-N-acetyl-3-(1-carboxyvinyl)-D-glucosamine + NADPH + H+ (R03192, EC 1.3.1.98). Catalysed by UDP-N-acetylmuramate dehydrogenase: Pnuc_0289.

[Tryptophan biosynthesis, chorismate => tryptophan (module M00023, complete in this genome)]
1) Chorismate <=> Anthranilate. Chorismate + Ammonia <=> Anthranilate + Pyruvate + H2O (R00985, EC 4.1.3.27). Catalysed by anthranilate synthase component I: Pnuc_0148; anthranilate synthase component II: Pnuc_0147. Alternatively: Chorismate + L-Glutamine <=> Anthranilate + Pyruvate + L-Glutamate (R00986, EC 4.1.3.27). Catalysed by anthranilate synthase component I: Pnuc_0148; anthranilate synthase component II: Pnuc_0147.
2) Anthranilate <=> N-(5-Phospho-D-ribosyl)anthranilate. N-(5-Phospho-D-ribosyl)anthranilate + Diphosphate <=> Anthranilate + 5-Phospho-alpha-D-ribose 1-diphosphate (R01073, EC 2.4.2.18). Catalysed by anthranilate phosphoribosyltransferase: Pnuc_0146.
3) N-(5-Phospho-D-ribosyl)anthranilate <=> 1-(2-Carboxyphenylamino)-1-deoxy-D-ribulose 5-phosphate (R03509, EC 5.3.1.24). Catalysed by phosphoribosylanthranilate isomerase: Pnuc_0771.
4) 1-(2-Carboxyphenylamino)-1-deoxy-D-ribulose 5-phosphate <=> Indoleglycerol phosphate. 1-(2-Carboxyphenylamino)-1-deoxy-D-ribulose 5-phosphate <=> Indoleglycerol phosphate + CO2 + H2O (R03508, EC 4.1.1.48). Catalysed by indole-3-glycerol phosphate synthase: Pnuc_0145.
5) Indoleglycerol phosphate <=> L-Tryptophan. L-Serine + Indoleglycerol phosphate <=> L-Tryptophan + D-Glyceraldehyde 3-phosphate + H2O (R02722, EC 4.2.1.20). Catalysed by tryptophan synthase alpha chain: Pnuc_0773; tryptophan synthase beta chain: Pnuc_0772.

[Glyoxylate cycle (module M00012, complete in this genome)]
1) Acetyl-CoA + Oxaloacetate <=> Citrate. Reaction R00351 (Pnuc_0763), as in step 1 of module M00009.
2) Citrate <=> cis-Aconitate. Reaction R01325 (Pnuc_0942), as in step 2 of module M00009.
3) cis-Aconitate <=> Isocitrate. Reaction R01900 (Pnuc_0942), as in step 2 of module M00009.
4) Isocitrate <=> Glyoxylate. Isocitrate <=> Succinate + Glyoxylate (R00479, EC 4.1.3.1). Catalysed by isocitrate/methylisocitrate lyase: Pnuc_1506.
5) Acetyl-CoA + Glyoxylate <=> (S)-Malate. (S)-Malate + CoA <=> Acetyl-CoA + H2O + Glyoxylate (R00472, EC 2.3.3.9). Catalysed by malate synthase: Pnuc_1280.
6) (S)-Malate <=> Oxaloacetate. Reaction R00342 (Pnuc_0756), as in step 10 of module M00009.

[Threonine biosynthesis, aspartate => homoserine => threonine (module M00018, complete in this genome)]
1) L-Aspartate <=> 4-Phospho-L-aspartate. Reaction R00480 (Pnuc_0862), as in step 1 of module M00016.
2) 4-Phospho-L-aspartate <=> L-Aspartate 4-semialdehyde. Reaction R02291 (Pnuc_0768), as in step 2 of module M00016.
3) L-Aspartate 4-semialdehyde <=> L-Homoserine. L-Homoserine + NAD+ <=> L-Aspartate 4-semialdehyde + NADH + H+ (R01773, EC 1.1.1.3). Catalysed by homoserine dehydrogenase: Pnuc_0438. Alternatively: L-Homoserine + NADP+ <=> L-Aspartate 4-semialdehyde + NADPH + H+ (R01775, EC 1.1.1.3). Catalysed by homoserine dehydrogenase: Pnuc_0438.
4) L-Homoserine <=> O-Phospho-L-homoserine. ATP + L-Homoserine <=> ADP + O-Phospho-L-homoserine (R01771, EC 2.7.1.39). Catalysed by homoserine kinase type II: Pnuc_1713.
5) O-Phospho-L-homoserine <=> L-Threonine. O-Phospho-L-homoserine + H2O <=> L-Threonine + Orthophosphate (R01466, EC 4.2.3.1). Catalysed by threonine synthase: Pnuc_0439.

[Pyrimidine deoxyribonucleotide biosynthesis, UDP => dTTP (module M00938, complete in this genome)]
1) UDP <=> dUDP. Reaction R02018 (Pnuc_0204, Pnuc_0205), as in step 7 of module M00053.
2) dUDP <=> dUTP. Reaction R02331 (Pnuc_1293), as in step 8 of module M00053.
3) dUTP <=> dUMP. dUTP + H2O <=> dUMP + Diphosphate (R02100, EC 3.6.1.23). Catalysed by dUTP diphosphatase: Pnuc_1743.
4) dUMP <=> dTMP. dUMP + 5,10-Methylenetetrahydrofolate <=> Dihydrofolate + dTMP (R02101, EC 2.1.1.45). Catalysed by thymidylate synthase: Pnuc_0381.
5) dTMP <=> dTDP. ATP + dTMP <=> ADP + dTDP (R02094, EC 2.7.4.9). Catalysed by dTMP kinase: Pnuc_0966.
6) dTDP <=> dTTP. ATP + dTDP <=> ADP + dTTP (R02093, EC 2.7.4.6). Catalysed by nucleoside-diphosphate kinase: Pnuc_1293.

[Ornithine biosynthesis, glutamate => ornithine (module M00028, complete in this genome)]
1) L-Glutamate <=> N-Acetyl-L-glutamate. Acetyl-CoA + L-Glutamate <=> CoA + N-Acetyl-L-glutamate (R00259, EC 2.3.1.1). Catalysed by glutamate N-acetyltransferase / amino-acid N-acetyltransferase: Pnuc_0179; amino-acid N-acetyltransferase: Pnuc_1262.
2) N-Acetyl-L-glutamate <=> N-Acetyl-L-glutamate 5-phosphate. ATP + N-Acetyl-L-glutamate <=> ADP + N-Acetyl-L-glutamate 5-phosphate (R02649, EC 2.7.2.8). Catalysed by acetylglutamate kinase: Pnuc_2013.
3) N-Acetyl-L-glutamate 5-phosphate <=> N-Acetyl-L-glutamate 5-semialdehyde. N-Acetyl-L-glutamate 5-semialdehyde + Orthophosphate + NADP+ <=> N-Acetyl-L-glutamate 5-phosphate + NADPH + H+ (R03443, EC 1.2.1.38). Catalysed by N-acetyl-gamma-glutamyl-phosphate reductase: Pnuc_1884.
4) N-Acetyl-L-glutamate 5-semialdehyde <=> N-Acetylornithine. N-Acetylornithine + 2-Oxoglutarate <=> N-Acetyl-L-glutamate 5-semialdehyde + L-Glutamate (R02283, EC 2.6.1.11). Catalysed by acetylornithine/N-succinyldiaminopimelate aminotransferase: Pnuc_1725.
5) N-Acetylornithine <=> L-Ornithine. N-Acetylornithine + L-Glutamate <=> L-Ornithine + N-Acetyl-L-glutamate (R02282, EC 2.3.1.35). Catalysed by glutamate N-acetyltransferase / amino-acid N-acetyltransferase: Pnuc_0179.

[Guanine ribonucleotide biosynthesis, IMP => GDP,GTP (module M00050, complete in this genome)]
1) IMP <=> Xanthosine 5'-phosphate. IMP + NAD+ + H2O <=> Xanthosine 5'-phosphate + NADH + H+ (R01130, EC 1.1.1.205). Catalysed by IMP dehydrogenase: Pnuc_1423.
2) Xanthosine 5'-phosphate <=> GMP. ATP + Xanthosine 5'-phosphate + Ammonia <=> AMP + Diphosphate + GMP (R01230, EC 6.3.5.2). Catalysed by GMP synthase (glutamine-hydrolysing): Pnuc_1422. Alternatively: ATP + Xanthosine 5'-phosphate + L-Glutamine + H2O <=> AMP + Diphosphate + GMP + L-Glutamate (R01231, EC 6.3.5.2). Catalysed by GMP synthase (glutamine-hydrolysing): Pnuc_1422.
3) GMP <=> GDP. ATP + GMP <=> ADP + GDP (R00332, EC 2.7.4.8). Catalysed by guanylate kinase: Pnuc_1078.
4) GDP <=> GTP. ATP + GDP <=> ADP + GTP (R00330, EC 2.7.4.6). Catalysed by nucleoside-diphosphate kinase: Pnuc_1293.

[Pyrimidine ribonucleotide biosynthesis, UMP => UDP/UTP,CDP/CTP (module M00052, complete in this genome)]
1) UMP <=> UDP. ATP + UMP <=> ADP + UDP (R00158, EC 2.7.4.22). Catalysed by uridylate kinase: Pnuc_1449.
2) UDP <=> UTP. ATP + UDP <=> ADP + UTP (R00156, EC 2.7.4.6). Catalysed by nucleoside-diphosphate kinase: Pnuc_1293.
3) UTP <=> CTP. ATP + UTP + Ammonia <=> ADP + Orthophosphate + CTP (R00571, EC 6.3.4.2). Catalysed by CTP synthase: Pnuc_0945. Alternatively: ATP + UTP + L-Glutamine + H2O <=> ADP + Orthophosphate + CTP + L-Glutamate (R00573, EC 6.3.4.2). Catalysed by CTP synthase: Pnuc_0945.
4) CTP <=> CDP. ATP + CDP <=> ADP + CTP (R00570, EC 2.7.4.6). Catalysed by nucleoside-diphosphate kinase: Pnuc_1293.

[ADP-LDmanHep biosynthesis, sedoheptulose-7P => ADP-LDmanHep (module M00064, complete in this genome)]
1) Sedoheptulose 7-phosphate <=> D-glycero-beta-D-manno-Heptose 7-phosphate (R05645, EC 5.3.1.28). Catalysed by D-sedoheptulose 7-phosphate isomerase: Pnuc_0035.
2) D-glycero-beta-D-manno-Heptose 7-phosphate <=> D-glycero-beta-D-manno-Heptose 1,7-bisphosphate. ATP + D-glycero-beta-D-manno-Heptose 7-phosphate <=> ADP + D-glycero-beta-D-manno-Heptose 1,7-bisphosphate (R05646, EC 2.7.1.167). Catalysed by D-glycero-beta-D-manno-heptose-7-phosphate kinase: Pnuc_0504.
3) D-glycero-beta-D-manno-Heptose 1,7-bisphosphate <=> D-glycero-beta-D-manno-Heptose 1-phosphate. D-glycero-beta-D-manno-Heptose 1,7-bisphosphate + H2O <=> D-glycero-beta-D-manno-Heptose 1-phosphate + Orthophosphate (R05647, EC 3.1.3.82). Catalysed by D-glycero-D-manno-heptose 1,7-bisphosphate phosphatase: Pnuc_1865.
4) D-glycero-beta-D-manno-Heptose 1-phosphate <=> ADP-D-glycero-beta-D-manno-heptose. ATP + D-glycero-beta-D-manno-Heptose 1-phosphate <=> Diphosphate + ADP-D-glycero-beta-D-manno-heptose (R05644, EC 2.7.7.70). Catalysed by D-glycero-beta-D-manno-heptose 1-phosphate adenylyltransferase: Pnuc_1969.
5) ADP-D-glycero-beta-D-manno-heptose <=> ADP-L-glycero-beta-D-manno-heptose (R05176, EC 5.1.3.20). Catalysed by ADP-L-glycero-D-manno-heptose 6-epimerase: Pnuc_0505.

[NAD biosynthesis, aspartate => quinolinate => NAD (module M00115, complete in this genome)]
1) L-Aspartate <=> Iminoaspartate. L-Aspartate + Oxygen <=> Iminoaspartate + Hydrogen peroxide (R00481, EC 1.4.3.16). Catalysed by L-aspartate oxidase: Pnuc_1106.
2) Iminoaspartate <=> Quinolinate. Quinolinate + 2 H2O + Orthophosphate <=> Iminoaspartate + Glycerone phosphate (R04292, EC 2.5.1.72). Catalysed by quinolinate synthase: Pnuc_1103.
3) Quinolinate <=> Nicotinate D-ribonucleotide. Nicotinate D-ribonucleotide + Diphosphate + CO2 <=> Quinolinate + 5-Phospho-alpha-D-ribose 1-diphosphate (R03348, EC 2.4.2.19). Catalysed by nicotinate-nucleotide pyrophosphorylase (carboxylating): Pnuc_1104.
4) Nicotinate D-ribonucleotide <=> Deamino-NAD+. ATP + Nicotinate D-ribonucleotide <=> Diphosphate + Deamino-NAD+ (R03005, EC 2.7.7.18). Catalysed by nicotinate-nucleotide adenylyltransferase: Pnuc_0615.
5) Deamino-NAD+ <=> NAD+. ATP + Deamino-NAD+ + L-Glutamine + H2O <=> AMP + Diphosphate + NAD+ + L-Glutamate (R00257, EC 6.3.5.1). Catalysed by NAD+ synthase (glutamine-hydrolysing): Pnuc_0684.

[Pentose phosphate pathway, non-oxidative phase, fructose-6P => ribose-5P (module M00007, complete in this genome)]
1) D-Fructose 6-phosphate + D-Glyceraldehyde 3-phosphate <=> D-Erythrose 4-phosphate + D-Xylulose 5-phosphate (R01067, EC 2.2.1.1). Catalysed by transketolase: Pnuc_0227.
2) D-Erythrose 4-phosphate + D-Fructose 6-phosphate <=> Sedoheptulose 7-phosphate + D-Glyceraldehyde 3-phosphate. Sedoheptulose 7-phosphate + D-Glyceraldehyde 3-phosphate <=> D-Erythrose 4-phosphate + D-Fructose 6-phosphate (R08575, EC 2.2.1.2). Catalysed by transaldolase: Pnuc_1265.
3) Sedoheptulose 7-phosphate + D-Glyceraldehyde 3-phosphate <=> D-Ribose 5-phosphate + D-Xylulose 5-phosphate (R01641, EC 2.2.1.1). Catalysed by transketolase: Pnuc_0227.
4) D-Xylulose 5-phosphate <=> D-Ribulose 5-phosphate. D-Ribulose 5-phosphate <=> D-Xylulose 5-phosphate (R01529, EC 5.1.3.1). Catalysed by ribulose-phosphate 3-epimerase: Pnuc_0149.
5) D-Ribulose 5-phosphate <=> D-Ribose 5-phosphate. D-Ribose 5-phosphate <=> D-Ribulose 5-phosphate (R01056, EC 5.3.1.6). Catalysed by ribose 5-phosphate isomerase A: Pnuc_1264.

[Coenzyme A biosynthesis, pantothenate => CoA (module M00120, complete in this genome)]
1) Pantothenate <=> D-4'-Phosphopantothenate. ATP + Pantothenate <=> ADP + D-4'-Phosphopantothenate (R03018, EC 2.7.1.33). Catalysed by type III pantothenate kinase: Pnuc_1968.
2) D-4'-Phosphopantothenate <=> (R)-4'-Phosphopantothenoyl-L-cysteine. CTP + D-4'-Phosphopantothenate + L-Cysteine <=> CMP + Diphosphate + (R)-4'-Phosphopantothenoyl-L-cysteine (R04231, EC 6.3.2.5). Catalysed by phosphopantothenoylcysteine decarboxylase / phosphopantothenate---cysteine ligase: Pnuc_1742.
3) (R)-4'-Phosphopantothenoyl-L-cysteine <=> Pantetheine 4'-phosphate. (R)-4'-Phosphopantothenoyl-L-cysteine <=> Pantetheine 4'-phosphate + CO2 (R03269, EC 4.1.1.36). Catalysed by phosphopantothenoylcysteine decarboxylase / phosphopantothenate---cysteine ligase: Pnuc_1742.
4) Pantetheine 4'-phosphate <=> Dephospho-CoA. ATP + Pantetheine 4'-phosphate <=> Diphosphate + Dephospho-CoA (R03035, EC 2.7.7.3). Catalysed by pantetheine-phosphate adenylyltransferase: Pnuc_1924.
5) Dephospho-CoA <=> CoA. ATP + Dephospho-CoA <=> ADP + CoA (R00130, EC 2.7.1.24). Catalysed by dephospho-CoA kinase: Pnuc_0183.

[Biotin biosynthesis, pimeloyl-ACP/CoA => biotin (module M00123, complete in this genome)]
1) Pimeloyl-[acyl-carrier protein] <=> 8-Amino-7-oxononanoate. Pimeloyl-[acyl-carrier protein] + L-Alanine <=> 8-Amino-7-oxononanoate + Acyl-carrier protein + CO2 (R10124, EC 2.3.1.47). Catalysed by 8-amino-7-oxononanoate synthase: Pnuc_0154.
2) New starting compound: Pimeloyl-CoA <=> 8-Amino-7-oxononanoate. Pimeloyl-CoA + L-Alanine <=> 8-Amino-7-oxononanoate + CoA + CO2 (R03210, EC 2.3.1.47). Catalysed by 8-amino-7-oxononanoate synthase: Pnuc_0154.
3) 8-Amino-7-oxononanoate <=> 7,8-Diaminononanoate. S-Adenosyl-L-methionine + 8-Amino-7-oxononanoate <=> S-Adenosyl-4-methylthio-2-oxobutanoate + 7,8-Diaminononanoate (R03231, EC 2.6.1.62). Catalysed by adenosylmethionine---8-amino-7-oxononanoate aminotransferase: Pnuc_0155.
4) 7,8-Diaminononanoate <=> Dethiobiotin. ATP + 7,8-Diaminononanoate + CO2 <=> ADP + Orthophosphate + Dethiobiotin (R03182, EC 6.3.3.3). Catalysed by dethiobiotin synthetase: Pnuc_0153.
5) Dethiobiotin <=> Biotin. Dethiobiotin + Sulfur donor + 2 S-Adenosyl-L-methionine + 2 e- + 2 H+ <=> Biotin + 2 L-Methionine + 2 5'-Deoxyadenosine (R01078, EC 2.8.1.6). Catalysed by biotin synthase: Pnuc_0156.

[GDP-D-Rha4N biosynthesis, Fru-6P => GDP-D-Rha4N (module M01006, complete in this genome)]
1) D-Fructose 6-phosphate <=> D-Mannose 6-phosphate. D-Mannose 6-phosphate <=> D-Fructose 6-phosphate (R00772, EC 5.3.1.8). Catalysed by mannose-1-phosphate guanylyltransferase / mannose-6-phosphate isomerase: Pnuc_0301.
2) D-Mannose 6-phosphate <=> D-Mannose 1-phosphate (R01818, EC 5.4.2.8). Catalysed by phosphomannomutase / phosphoglucomutase: Pnuc_1092.
3) D-Mannose 1-phosphate <=> GDP-mannose. GTP + D-Mannose 1-phosphate <=> Diphosphate + GDP-mannose (R00885, EC 2.7.7.13). Catalysed by mannose-1-phosphate guanylyltransferase / mannose-6-phosphate isomerase: Pnuc_0301.
4) GDP-mannose <=> GDP-4-dehydro-6-deoxy-D-mannose. GDP-mannose <=> GDP-4-dehydro-6-deoxy-D-mannose + H2O (R00888, EC 4.2.1.47). Catalysed by GDPmannose 4,6-dehydratase: Pnuc_0302.
5) GDP-4-dehydro-6-deoxy-D-mannose <=> GDP-4-amino-4,6-dideoxy-alpha-D-mannose. GDP-4-amino-4,6-dideoxy-alpha-D-mannose + 2-Oxoglutarate <=> GDP-4-dehydro-6-deoxy-D-mannose + L-Glutamate (R10460, EC 2.6.1.102). Catalysed by perosamine synthetase: Pnuc_0312.

[Adenine ribonucleotide biosynthesis, IMP => ADP,ATP (module M00049, complete in this genome)]
1) IMP <=> N6-(1,2-Dicarboxyethyl)-AMP. GTP + IMP + L-Aspartate <=> GDP + Orthophosphate + N6-(1,2-Dicarboxyethyl)-AMP (R01135, EC 6.3.4.4). Catalysed by adenylosuccinate synthase: Pnuc_1281.
2) N6-(1,2-Dicarboxyethyl)-AMP <=> AMP. N6-(1,2-Dicarboxyethyl)-AMP <=> Fumarate + AMP (R01083, EC 4.3.2.2). Catalysed by adenylosuccinate lyase: Pnuc_1794.
3) AMP <=> ADP. ATP + AMP <=> 2 ADP (R00127, EC 2.7.4.3). Catalysed by adenylate kinase: Pnuc_0281.
4) ADP <=> ATP. ATP + NDP <=> ADP + Nucleoside triphosphate (R00331, EC 2.7.4.6). Catalysed by nucleoside-diphosphate kinase: Pnuc_1293.

[CMP-KDO biosynthesis, ribulose-5P => CMP-KDO (module M00063, complete in this genome)]
1) D-Ribulose 5-phosphate <=> D-Arabinose 5-phosphate. D-Arabinose 5-phosphate <=> D-Ribulose 5-phosphate (R01530, EC 5.3.1.13). Catalysed by arabinose-5-phosphate isomerase: Pnuc_1907.
2) D-Arabinose 5-phosphate <=> 3-Deoxy-D-manno-octulosonate 8-phosphate. 3-Deoxy-D-manno-octulosonate 8-phosphate + Orthophosphate <=> Phosphoenolpyruvate + D-Arabinose 5-phosphate + H2O (R03254, EC 2.5.1.55). Catalysed by 2-dehydro-3-deoxyphosphooctonate aldolase (KDO 8-P synthase): Pnuc_0946.
3) 3-Deoxy-D-manno-octulosonate 8-phosphate <=> 3-Deoxy-D-manno-octulosonate. 3-Deoxy-D-manno-octulosonate 8-phosphate + H2O <=> 3-Deoxy-D-manno-octulosonate + Orthophosphate (R03350, EC 3.1.3.45). Catalysed by 3-deoxy-D-manno-octulosonate 8-phosphate phosphatase (KDO 8-P phosphatase): Pnuc_1908.
4) 3-Deoxy-D-manno-octulosonate <=> CMP-3-deoxy-D-manno-octulosonate. CTP + 3-Deoxy-D-manno-octulosonate <=> Diphosphate + CMP-3-deoxy-D-manno-octulosonate (R03351, EC 2.7.7.38). Catalysed by 3-deoxy-manno-octulosonate cytidylyltransferase (CMP-KDO synthetase): Pnuc_0282.

[Pantothenate biosynthesis, valine/L-aspartate => pantothenate (module M00119, complete in this genome)]
1) L-Valine <=> 3-Methyl-2-oxobutanoic acid. Reaction R01214 (Pnuc_1818), as in step 5 of module M00019.
2) 3-Methyl-2-oxobutanoic acid <=> 2-Dehydropantoate. 5,10-Methylenetetrahydrofolate + 3-Methyl-2-oxobutanoic acid + H2O <=> Tetrahydrofolate + 2-Dehydropantoate (R01226, EC 2.1.2.11). Catalysed by 3-methyl-2-oxobutanoate hydroxymethyltransferase: Pnuc_1767.
3) 2-Dehydropantoate <=> (R)-Pantoate. Reaction R02472. No gene is listed for this step.
4) New starting compound: L-Aspartate <=> beta-Alanine. L-Aspartate <=> beta-Alanine + CO2 (R00489, EC 4.1.1.11). Catalysed by aspartate 1-decarboxylase: Pnuc_0652.
5) (R)-Pantoate + beta-Alanine <=> Pantothenate. ATP + (R)-Pantoate + beta-Alanine <=> AMP + Diphosphate + Pantothenate (R02473, EC 6.3.2.1). Catalysed by pantoate--beta-alanine ligase: Pnuc_0644.

[Leucine biosynthesis, 2-oxoisovalerate => 2-oxoisocaproate (module M00432, complete in this genome)]
1) 3-Methyl-2-oxobutanoic acid + Acetyl-CoA <=> alpha-Isopropylmalate. alpha-Isopropylmalate + CoA <=> Acetyl-CoA + 3-Methyl-2-oxobutanoic acid + H2O (R01213, EC 2.3.3.13). Catalysed by 2-isopropylmalate synthase: Pnuc_1058.
2) alpha-Isopropylmalate => (2R,3S)-3-Isopropylmalate. alpha-Isopropylmalate <=> 2-Isopropylmaleate + H2O (R03968, EC 4.2.1.33). Catalysed by 3-isopropylmalate/(R)-2-methylmalate dehydratase large subunit: Pnuc_0764; 3-isopropylmalate/(R)-2-methylmalate dehydratase small subunit: Pnuc_0766. Then: (2R,3S)-3-Isopropylmalate <=> 2-Isopropylmaleate + H2O (R04001, EC 4.2.1.33). Catalysed by 3-isopropylmalate/(R)-2-methylmalate dehydratase large subunit: Pnuc_0764; 3-isopropylmalate/(R)-2-methylmalate dehydratase small subunit: Pnuc_0766.
3) (2R,3S)-3-Isopropylmalate <=> 4-Methyl-2-oxopentanoate. (2R,3S)-3-Isopropylmalate + NAD+ <=> (2S)-2-Isopropyl-3-oxosuccinate + NADH + H+ (R04426, EC 1.1.1.85). Catalysed by 3-isopropylmalate dehydrogenase: Pnuc_0767. Then: 4-Methyl-2-oxopentanoate + CO2 <=> (2S)-2-Isopropyl-3-oxosuccinate (R01652). Non-enzymatic.

[dTDP-L-Rha biosynthesis, Glc-1P => dTDP-L-Rha (module M00793, complete in this genome)]
1) D-Glucose 1-phosphate <=> dTDP-glucose. dTTP + D-Glucose 1-phosphate <=> Diphosphate + dTDP-glucose (R02328, EC 2.7.7.24). Catalysed by glucose-1-phosphate thymidylyltransferase: Pnuc_0255.
2) dTDP-glucose <=> dTDP-4-oxo-6-deoxy-D-glucose. dTDP-glucose <=> dTDP-4-oxo-6-deoxy-D-glucose + H2O (R06513, EC 4.2.1.46). Catalysed by dTDP-glucose 4,6-dehydratase: Pnuc_0253.
3) dTDP-4-oxo-6-deoxy-D-glucose <=> dTDP-4-dehydro-beta-L-rhamnose (R06514, EC 5.1.3.13). Catalysed by dTDP-4-dehydrorhamnose 3,5-epimerase: Pnuc_0256.
4) dTDP-4-dehydro-beta-L-rhamnose <=> dTDP-L-rhamnose. dTDP-L-rhamnose + NADP+ <=> dTDP-4-dehydro-beta-L-rhamnose + NADPH + H+ (R02777, EC 1.1.1.133). Catalysed by dTDP-4-dehydrorhamnose reductase: Pnuc_0254.

[Lipoic acid biosynthesis, plants and bacteria, octanoyl-ACP => dihydrolipoyl-E2/H (module M00881, complete in this genome)]
1) Octanoyl-[acp] <=> [Lipoyl-carrier protein E2]-N6-octanoyl-L-lysine. Octanoyl-[acp] + Lipoyl-carrier protein E2 <=> [Lipoyl-carrier protein E2]-N6-octanoyl-L-lysine + Acyl-carrier protein (R12427, EC 2.3.1.181). Catalysed by lipoyl(octanoyl) transferase: Pnuc_1962.
2) [Lipoyl-carrier protein E2]-N6-octanoyl-L-lysine <=> Enzyme N6-(dihydrolipoyl)lysine. [Lipoyl-carrier protein E2]-N6-octanoyl-L-lysine + [Fe-S] cluster scaffold protein carrying a [4Fe-4S]2+ cluster + 2 S-Adenosyl-L-methionine + 2 Reduced [2Fe-2S] ferredoxin + 8 H+ <=> Enzyme N6-(dihydrolipoyl)lysine + [Fe-S] cluster scaffold protein + 2 Hydrogen sulfide + 4 Fe2+ + 2 L-Methionine + 2 5'-Deoxyadenosine + 2 Oxidized [2Fe-2S] ferredoxin (R12423, EC 2.8.1.8). Catalysed by lipoyl synthase: Pnuc_1961.
3) From the substrate of step 1: Octanoyl-[acp] <=> [Glycine cleavage system H]-N6-octanoyl-L-lysine. Octanoyl-[acp] + Glycine cleavage system H <=> [Glycine cleavage system H]-N6-octanoyl-L-lysine + Acyl-carrier protein (R12428, EC 2.3.1.181). Catalysed by lipoyl(octanoyl) transferase: Pnuc_1962.
4) [Glycine cleavage system H]-N6-octanoyl-L-lysine <=> Dihydrolipoylprotein. [Glycine cleavage system H]-N6-octanoyl-L-lysine + [Fe-S] cluster scaffold protein carrying a [4Fe-4S]2+ cluster + 2 S-Adenosyl-L-methionine + 2 Reduced [2Fe-2S] ferredoxin + 8 H+ <=> Dihydrolipoylprotein + [Fe-S] cluster scaffold protein + 2 Hydrogen sulfide + 4 Fe2+ + 2 L-Methionine + 2 5'-Deoxyadenosine + 2 Oxidized [2Fe-2S] ferredoxin (R12424, EC 2.8.1.8). Catalysed by lipoyl synthase: Pnuc_1961.

[UDP-MurNAc biosynthesis, anhMurNAc => UDP-MurNAc (module M00996, complete in this genome)]
1) 1,6-Anhydro-N-acetyl-beta-muramate <=> N-Acetylmuramic acid 6-phosphate. ATP + 1,6-Anhydro-N-acetyl-beta-muramate + H2O <=> ADP + N-Acetylmuramic acid 6-phosphate (R12755, EC 2.7.1.170). Catalysed by anhydro-N-acetylmuramic acid kinase: Pnuc_1882.
2) N-Acetylmuramic acid 6-phosphate <=> N-Acetylmuramate. N-Acetylmuramic acid 6-phosphate + H2O <=> N-Acetylmuramate + Orthophosphate (R11785, EC 3.1.3.105). Catalysed by N-acetyl-D-muramate 6-phosphate phosphatase: Pnuc_0490.
